AGORA2 Staphylococcus aureus subsp aureus CGS00: Peptide metabolism
Organism: Staphylococcus aureus subsp aureus CGS00
18 reactions and 2 genes.

- L-alanyl-L-aspartate + H2O <=> L-alanine + L-aspartate in the cytosol. Hydrolysis of L-alanyl-L-aspartate (EC 3.4.11.23), encoded by CGSSA00_RS22260 or CGSSA00_RS15870.
- L-alanyl-L-glutamine + H2O <=> L-alanine + L-glutamine in the cytosol. Hydrolysis of L-alanyl-L-glutamine (EC 3.4.11.23), encoded by CGSSA00_RS22260 or CGSSA00_RS15870.
- L-alanyl-L-glutamate + H2O <=> L-alanine + L-glutamate in the cytosol. Hydrolysis of L-alanyl-L-glutamate (EC 3.4.11.23), encoded by CGSSA00_RS22260 or CGSSA00_RS15870.
- L-alanylglycine + H2O <=> L-alanine + Glycine in the cytosol. Hydrolysis of L-alanylglycine (EC 3.4.11.23), encoded by CGSSA00_RS22260 or CGSSA00_RS15870.
- L-alanyl-L-histidine + H2O <=> L-alanine + L-histidine in the cytosol. Hydrolysis of L-alanyl-L-histidine (EC 3.4.11.23), encoded by CGSSA00_RS22260 or CGSSA00_RS15870.
- L-alanyl-L-leucine + H2O <=> L-alanine + L-leucine in the cytosol. Hydrolysis of L-alanyl-L-leucine (EC 3.4.11.23), encoded by CGSSA00_RS22260 or CGSSA00_RS15870.
- L-alanyl-L-threonine + H2O <=> L-alanine + L-threonine in the cytosol. Hydrolysis of L-alanyl-L-threonine (EC 3.4.11.23), encoded by CGSSA00_RS22260 or CGSSA00_RS15870.
- H2O + L-methionyl-L-alanine <=> L-alanine + L-methionine in the cytosol. Hydrolysis of L-methionyl-L-alanine (EC 3.4.11.23), encoded by CGSSA00_RS22260 or CGSSA00_RS15870.
- Glycyl-L-methionine + H2O <=> Glycine + L-methionine in the cytosol. Hydrolysis of Glycyl-L-methionine (EC 3.4.11.23), encoded by CGSSA00_RS22260 or CGSSA00_RS15870.
- Glycyl-L-asparagine + H2O <=> L-asparagine + Glycine in the cytosol. Hydrolysis of Glycyl-L-asparagine (EC 3.4.11.23), encoded by CGSSA00_RS22260 or CGSSA00_RS15870.
- Glycyl-L-aspartate + H2O <=> L-aspartate + Glycine in the cytosol. Hydrolysis of Glycyl-L-aspartate (EC 3.4.11.23), encoded by CGSSA00_RS22260 or CGSSA00_RS15870.
- Glycyl-L-glutamine + H2O <=> L-glutamine + Glycine in the cytosol. Hydrolysis of Glycyl-L-glutamine (EC 3.4.11.23), encoded by CGSSA00_RS22260 or CGSSA00_RS15870.
- Glycyl-L-glutamate + H2O <=> L-glutamate + Glycine in the cytosol. Hydrolysis of Glycyl-L-glutamate (EC 3.4.11.23), encoded by CGSSA00_RS22260 or CGSSA00_RS15870.
- Glycylleucine + H2O <=> Glycine + L-leucine in the cytosol. Hydrolysis of Glycylleucine (EC 3.4.11.2), encoded by CGSSA00_RS22260 or CGSSA00_RS15870.
- Glycylphenylalanine + H2O <=> Glycine + L-phenylalanine in the cytosol. Hydrolysis of Glycylphenylalanine (EC 3.4.11.2), encoded by CGSSA00_RS22260 or CGSSA00_RS15870.
- Glycylproline + H2O <=> Glycine + L-proline in the cytosol. Hydrolysis of Prolylglycine (EC 3.4.13.18), encoded by CGSSA00_RS22260 or CGSSA00_RS15870.
- Glycyl-L-tyrosine + H2O <=> Glycine + L-tyrosine in the cytosol. Hydrolysis of Glycyl-L-tyrosine (EC 3.4.11.23), encoded by CGSSA00_RS22260 or CGSSA00_RS15870.
- Gly-Cys + H2O => L-cysteine + Glycine in the cytosol. Gly-Cys aminopeptidase, encoded by CGSSA00_RS22260 or CGSSA00_RS15870.

Genes: CGSSA00_RS22260, CGSSA00_RS15870